AGORA2 Clostridium sp ATCC BAA 442: Beta-alanine metabolism
Organism: Clostridium sp ATCC BAA 442
3 reactions and 2 genes.

reaction | equation | compartment | EC | gene rule | PMID
Aminobutyraldehyde Dehydrogenase | 4-Aminobutanal + H2O + NAD+ → 4-Aminobutanoate + 2 H+ + NADH | cytosol | 1.2.1.-, 1.2.1.19, 1.2.1.3 | HMPREF0239_RS03395 or HMPREF0239_RS05615 | -
4-Aminobutyraldehyde:nad[c]+ oxidoreductase | 4-Aminobutanal + H2O + NADP+ ⇌ 4-Aminobutanoate + 2 H+ + NADPH | cytosol | 1.2.1.3 | HMPREF0239_RS03395 or HMPREF0239_RS05615 | -
Beta-Aminopropion Aldehyde:NAD+ Oxidoreductase | beta-Aminopropion aldehyde + H2O + NAD+ → beta-alanine + 2 H+ + NADH | cytosol | - | HMPREF0239_RS05615 or HMPREF0239_RS03395 | -

Genes: HMPREF0239_RS03395, HMPREF0239_RS05615